Pathway: Exopolysaccharide biosynthesis - Actinoplanes sp. N902-109
KEGG pathway actn00543
Organism: Actinoplanes sp. N902-109 (Prokaryotes > Bacteria > Actinomycetota > Actinoplanes)
Derived from the reference map by orthology, which does not show that the pathway is active here.
Class: Metabolism > Glycan biosynthesis and metabolism

Genes
* L083_6405: group 1 glycosyl transferase [K20999]
* L083_7321: transferase hexapeptide repeat containing protein [K00640; EC 2.3.1.30]
